One subsystem of Lactobacillus fermentum strain S6 (Tjmoutinho/Lactobacillus), a genome-scale metabolic model of Limosilactobacillus fermentum: 10 reactions and 8 genes.
The model file names no subsystems; reactions are grouped by the subsystem or pathway that their identifiers have in BiGG, VMH, KEGG or MetaCyc, so a group may be only a fragment of its pathway.

reaction | equation | compartment | EC | gene rule | PMID
L-Tyrosine:2-oxoglutarate aminotransferase | 2-Oxoglutarate + L-Tyrosine <-> L-Glutamate + p-hydroxyphenylpyruvate | cytosol | 2.6.1.1, 2.6.1.5, 2.6.1.57 | (1613_._134_._peg_._1730 or 1613_._134_._peg_._594 or 1613_._134_._peg_._762 or 1613_._134_._peg_._894) or 1613_._134_._peg_._762 or 1613_._134_._peg_._1918 | -
(1R,6R)-6-hydroxy-2-succinylcyclohexa-2,4-diene-1-carboxylate hydrolyase (2-succinylbenzoate-forming) | SHCHC -> H2O + Succinylbenzoate | cytosol | 4.2.1.113 | 1613_._134_._peg_._1538 | -
O-Succinylbenzoate:CoA ligase (AMP-forming) | ATP + CoA + Succinylbenzoate -> PPi + AMP + H+ + Succinylbenzoyl-CoA | cytosol | 6.2.1.26 | 1613_._134_._peg_._904 | -
4-(2-carboxyphenyl)-4-oxobutanoyl-CoA dehydratase (cyclizing) | H+ + Succinylbenzoyl-CoA -> H2O + 1,4-Dihydroxy-2-naphthoyl-CoA | cytosol | 4.1.3.36 | 1613_._134_._peg_._905 | -
S-adenosyl-L-methionine:3-(all-trans-octaprenyl)benzene-1,2-diol 2-O-methyltransferase | S-Adenosyl-L-methionine + 2-Octaprenyl-6-hydroxyphenol -> S-Adenosyl-homocysteine + H+ + 2-Octaprenyl-6-methoxyphenol | cytosol | 2.1.1.222 | - | -
all-trans-octaprenyl-diphosphate:4-hydroxybenzoate 3-octaprenyltransferase | 4-Hydroxybenzoate + Farnesylfarnesylgeraniol -> PPi + H+ + 3-Octaprenyl-4-hydroxybenzoate | cytosol | 2.5.1.-, 2.5.1.39 | - | -
3-octaprenyl-4-hydroxybenzoate carboxy-lyase | H+ + 3-Octaprenyl-4-hydroxybenzoate -> CO2 + 2-Octaprenylphenol | cytosol | 4.1.1.- | - | -
rxn03397_c | S-Adenosyl-L-methionine + 2-Octaprenyl-6-methoxy-1,4-benzoquinone -> S-Adenosyl-homocysteine + H+ + 2-Octaprenyl-3-methyl-6-methoxy-1,4-benzoquinone | cytosol | 2.1.1.201 | - | -
2-Octaprenyl-3-methyl-6-methoxy-1,4-benzoquinone ,NADPH2:oxygen oxidoreductase | NADPH + O2 + H+ + 2-Octaprenyl-3-methyl-6-methoxy-1,4-benzoquinone -> H2O + NADP + 2-Octaprenyl-3-methyl-5-hydroxy-6-methoxy-1,4-benzoquinone | cytosol | 1.14.13.- | - | -
3-demethylubiquinone-9 3-o-methyltransferase | S-Adenosyl-L-methionine + 2-Octaprenyl-3-methyl-5-hydroxy-6-methoxy-1,4-benzoquinone -> S-Adenosyl-homocysteine + H+ + Ubiquinone-8 | cytosol | 2.1.1.64 | - | -

Genes: 1613_._134_._peg_._1730, 1613_._134_._peg_._594, 1613_._134_._peg_._762, 1613_._134_._peg_._894, 1613_._134_._peg_._1918, 1613_._134_._peg_._905, 1613_._134_._peg_._904, 1613_._134_._peg_._1538

Subsystem: Ubiquinone and other terpenoid-quinone biosynthesis